230 (emmaatlls/git_repository_emma): Lipids
Organism: an organism or community that the file does not name
10 reactions and 11 genes.
The model file names no subsystems; reactions are grouped by the subsystem or pathway that their identifiers have in BiGG, VMH, KEGG or MetaCyc, so a group may be only a fragment of its pathway.

1. Acetyl CoA C acyltransferase  decanoyl CoA, EC 2.3.1.16
   Acetyl-CoA + Decanoyl CoA <-> 3-Oxododecanoyl-CoA + Coenzyme A  (cytosol)
   Genes: OLAFBI_01734

2. Acetyl CoA C acyltransferase  dodecanoyl CoA
   Acetyl-CoA + Dodecanoyl CoA n C120CoA <-> 3-Oxotetradecanoyl-CoA + Coenzyme A  (cytosol)
   Genes: OLAFBI_01734

3. Acyl CoA dehydrogenase  2 methylbutnoyl CoA, EC 1.3.99.2
   2 2-Methylbutanoyl-CoA + O2 -> 2 Trans-2-Methylbut-2-enoyl-CoA + 2 H2O  (cytosol)
   Genes: OLAFBI_01735 or OLAFBI_04067

4. Acyl CoA dehydrogenase  decanoyl CoA, EC 1.3.99.3
   Decanoyl CoA + Nicotinamide adenine dinucleotide <-> Trans-Dec-2-enoyl-CoA + H+ + Nicotinamide adenine dinucleotide - reduced  (cytosol)
   Genes: OLAFBI_02545

5. Acyl CoA dehydrogenase  dodecanoyl CoA
   Dodecanoyl CoA n C120CoA + Nicotinamide adenine dinucleotide <-> H+ + Nicotinamide adenine dinucleotide - reduced + Trans Dodec 2 enoyl CoA  (cytosol)
   Genes: OLAFBI_02545

6. Acyl-CoA dehydrogenase (hexadecanoyl-CoA)
   Nicotinamide adenine dinucleotide + Palmitoyl-CoA (n-C16:0CoA) <-> H+ + Trans-Hexadec-2-enoyl-CoA + Nicotinamide adenine dinucleotide - reduced  (cytosol)
   Genes: OLAFBI_02545

7. Enoyl CoA hydratase  bacterial, EC 4.2.1.17
   2-Methylprop-2-enoyl-CoA + H2O + H+ <-> S 3 Hydroxyisobutyryl CoA C25H38N7O18P3S  (cytosol)

8. 3 hydroxyacyl CoA dehydrogenase  acetoacetyl CoA, EC 1.1.1.35
   Acetoacetyl-CoA + H+ + Nicotinamide adenine dinucleotide - reduced <-> S 3 Hydroxybutyryl CoA + Nicotinamide adenine dinucleotide  (cytosol)
   Genes: OLAFBI_00150 or OLAFBI_01733

9. 3 hydroxyacyl CoA dehydrogenase
   3-Hydroxy-2-methylpropanoate + Nicotinamide adenine dinucleotide -> H+ + S Methylmalonate semialdehyde + Nicotinamide adenine dinucleotide - reduced  (cytosol)
   Genes: OLAFBI_01733

10. B-ketoacyl synthetase (n-C14:0), EC 2.3.1.41
   Acetyl-CoA + 17 H+ + 6 Malonyl CoA + 12 Nicotinamide adenine dinucleotide phosphate - reduced -> 6 CO2 + 7 Coenzyme A + 5 H2O + 12 Nicotinamide adenine dinucleotide phosphate + Tetradecanoate (n-C14:0)  (cytosol)
   Genes: (OLAFBI_00591 and OLAFBI_02346 and OLAFBI_03175 and OLAFBI_03804) or (OLAFBI_00591 and OLAFBI_03175 and OLAFBI_03804 and OLAFBI_04685)